AGORA2 Staphylococcus aureus LVP5: Tryptophan metabolism
Organism: Staphylococcus aureus LVP5
9 reactions and 14 genes.

- 2 Acetyl-CoA ⇌ Acetoacetyl-CoA + CoA in the cytosol. Acetyl Coenzyme A C-Acetyltransferase (EC 2.3.1.9), encoded by (G350_RS0110890 or G350_RS0106190 or G350_RS0110190) or (G350_RS0110190 or G350_RS0106190).
- chorismate + L-glutamine → anthranilate + L-glutamate + H+ + Pyruvate in the cytosol. anthranilate synthase (EC 4.1.3.27), encoded by 1278075.4.1213_2.peg or 1278075.4.1214_1.peg.
- anthranilate + 5-Phospho-alpha-D-ribose 1-diphosphate → Diphosphate + N-(5-Phospho-D-ribosyl)anthranilate in the cytosol. anthranilate phosphoribosyltransferase (EC 2.4.2.18), encoded by 1278075.4.1212_5.peg.
- N-(5-Phospho-D-ribosyl)anthranilate ⇌ 1-(2-Carboxyphenylamino)-1-deoxy-D-ribulose 5-phosphate in the cytosol. phosphoribosylanthranilate isomerase (EC 5.3.1.24), encoded by 1278075.4.1210_6.peg.
- 1-(2-Carboxyphenylamino)-1-deoxy-D-ribulose 5-phosphate + H+ → C-(3-Indolyl)-glycerol 3-phosphate + CO2 + H2O in the cytosol. indole-3-glycerol-phosphate synthase (EC 4.1.1.48), encoded by 1278075.4.1211_9.peg.
- C-(3-Indolyl)-glycerol 3-phosphate + L-serine → Glyceraldehyde 3-phosphate + H2O + L-tryptophan in the cytosol. tryptophan synthase (indoleglycerol phosphate) (EC 4.2.1.20), encoded by 1278075.4.1208_10.peg or 1278075.4.1209_11.peg.
- C-(3-Indolyl)-glycerol 3-phosphate ⇌ Glyceraldehyde 3-phosphate + Indole in the cytosol. (1S,2R)-1-C-(indol-3-yl)glycerol 3-phosphate (EC 4.2.1.20), encoded by G350_RS0106590 and G350_RS0106595.
- Indole + L-serine → H2O + L-tryptophan in the cytosol. tryptophan synthase (indole) (EC 4.2.1.122, 4.2.1.20), encoded by G350_RS0106590 and G350_RS0106595.
- chorismate + Ammonium → anthranilate + H2O + H+ + Pyruvate in the cytosol. anthranilate synthase 2 (EC 4.1.3.27), encoded by G350_RS0106620 and G350_RS0106615.